Nucleotide salvage pathway in Salmonella enterica subsp enterica serovar Paratyphi A str ZJ98 53
Subsystem of AGORA2 Salmonella enterica subsp enterica serovar Paratyphi A str ZJ98 53, a genome-scale metabolic model of Salmonella enterica subsp enterica serovar Paratyphi A str ZJ98 53, version 2.01. It holds 4 reactions and 4 genes.

- Adenine + 5-Phospho-alpha-D-ribose 1-diphosphate => AMP + Diphosphate in the cytosol. Adenine Phosphoribosyltransferase (EC 2.4.2.7, 2.4.2.8), encoded by ZJSPA_RS16875.
- Guanine + 5-Phospho-alpha-D-ribose 1-diphosphate => GMP + Diphosphate in the cytosol. Guanine Phosphoribosyltransferase (EC 2.4.2.22, 2.4.2.7, 2.4.2.8), encoded by ZJSPA_RS07630 or ZJSPA_RS17565.
- Hypoxanthine + 5-Phospho-alpha-D-ribose 1-diphosphate => IMP + Diphosphate in the cytosol. Hypoxanthine Phosphoribosyltransferase (Hypoxanthine) (EC 2.4.2.8), encoded by ZJSPA_RS07630.
- 5-Phospho-alpha-D-ribose 1-diphosphate + uracil => Diphosphate + UMP in the cytosol. uracil phosphoribosyltransferase (EC 2.4.2.9), encoded by ZJSPA_RS08490 and unknown gene.

Genes: ZJSPA_RS16875, ZJSPA_RS07630, ZJSPA_RS17565, ZJSPA_RS08490